Citrate cycle (TCA cycle) in Streptococcus pneumoniae serotype 2 (strain D39 / NCTC 7466)
Subsystem of Path2Models BMID000000140491, a genome-scale metabolic model of Streptococcus pneumoniae serotype 2 (strain D39 / NCTC 7466). It holds 17 reactions and 10 genes.
The model assigns no subsystems; reactions are grouped by the KEGG pathway of their KEGG reaction, so a group may be only a fragment of its pathway. Arrows are two-way because the pipeline did not curate directions.

reaction | equation | compartment | EC | gene rule | PMID
oxalosuccinate carboxy-lyase (2-oxoglutarate-forming) | H(+) + oxalatosuccinate(3-) <=> CO(2) + 2-oxoglutarate | intracellular | 1.1.1.41, 1.1.1.42, 4.1.1.- | - | -
2-oxoglutarate:ferredoxin oxidoreductase (decarboxylating) | 2 H(+) + CO(2) + 2 reduced ferredoxin + succinyl-CoA(5-) <=> CoA + 2 oxidized ferredoxin + 2-oxoglutarate | intracellular | 1.2.7.3 | SPD_1025 | -
R00621 | 2 H(+) + 2-oxoglutarate + Thiamine diphosphate <=> CO(2) + 3-Carboxy-1-hydroxypropyl-ThPP | intracellular | 1.2.4.2 | SPD_1025 | -
R03316 | [Dihydrolipoyllysine-residue succinyltransferase] S-succinyldihydrolipoyllysine + Thiamine diphosphate <=> 3-Carboxy-1-hydroxypropyl-ThPP + Enzyme N6-(lipoyl)lysine | intracellular | 1.2.4.2 | SPD_1025 | -
R03270 | H(+) + [Dihydrolipoyllysine-residue acetyltransferase] S-acetyldihydrolipoyllysine + Thiamine diphosphate <=> 2-Hydroxyethyl-ThPP + Enzyme N6-(lipoyl)lysine | intracellular | 1.2.4.1 | SPD_1027 or SPD_1028 or SPD_1025 or SPD_1026 | -
pyruvate:thiamin diphosphate acetaldehydetransferase (decarboxylating) | H(+) + H(+) + pyruvate + Thiamine diphosphate <=> CO(2) + 2-Hydroxyethyl-ThPP | intracellular | 1.2.4.1, 2.2.1.6, 4.1.1.1 | SPD_1027 or SPD_1028 or SPD_0404 or SPD_0405 or SPD_1025 or SPD_1026 | -
pyruvate:ferredoxin 2-oxidoreductase (CoA-acetylating) | H(+) + CO(2) + reduced ferredoxin + acetyl-CoA(4-) <=> CoA + oxidized ferredoxin + pyruvate | intracellular | 1.2.7.-, 1.2.7.1 | SPD_0235 or SPD_0420 or SPD_1025 or SPD_1026 or SPD_1027 or SPD_1028 | -
ATP:oxaloacetate carboxy-lyase (transphosphorylating;phosphoenolpyruvate-forming) | CO(2) + ADP + phosphoenolpyruvate <=> ATP + oxaloacetate | intracellular | 4.1.1.49 | SPD_0953 | -
GTP:oxaloacetate carboxy-lyase (adding GTP;phosphoenolpyruvate-forming) | H(+) + oxaloacetate + GTP <=> CO(2) + GDP(2-) + phosphoenolpyruvate | intracellular | 4.1.1.32 | SPD_0953 | -
ITP:oxaloacetate carboxy-lyase (adding ITP; phosphoenolpyruvate-forming) | H(+) + CO(2) + phosphoenolpyruvate + IDP <=> ITP(3-) + oxaloacetate | intracellular | 4.1.1.32, 4.1.1.49 | SPD_0953 | -
(S)-malate:NAD+ oxidoreductase | H(+) + NADH(2-) + oxaloacetate <=> NAD(+) + (S)-malate | intracellular | 1.1.1.299, 1.1.1.37, 1.1.1.38 | MetaCyc_GIX6_1078_MONOMER | -
(S)-malate hydro-lyase (fumarate-forming) | H2O + fumarate(2-) <=> (S)-malate | intracellular | 4.2.1.2 | - | -
enzyme N6-(dihydrolipoyl)lysine:NAD+ oxidoreductase | H(+) + NADH(2-) + Enzyme N6-(lipoyl)lysine <=> dihydrolipoylprotein + NAD(+) | intracellular | 1.8.1.4 | SPD_1025 or SPD_1026 or SPD_1027 or SPD_1028 | -
acetyl-CoA:enzyme N6-(dihydrolipoyl)lysine S-acetyltransferase | dihydrolipoylprotein + acetyl-CoA(4-) <=> CoA + [Dihydrolipoyllysine-residue acetyltransferase] S-acetyldihydrolipoyllysine | intracellular | 2.3.1.12 | SPD_1026 or SPD_1025 or SPD_1027 or SPD_1028 | -
succinyl-CoA:enzyme N6-(dihydrolipoyl)lysine S-succinyltransferase | dihydrolipoylprotein + succinyl-CoA(5-) <=> CoA + [Dihydrolipoyllysine-residue succinyltransferase] S-succinyldihydrolipoyllysine | intracellular | 2.3.1.61 | SPD_1025 | -
acetyl-CoA:oxaloacetate C-acetyltransferase (thioester-hydrolysing) | H2O + acetyl-CoA(4-) + oxaloacetate <=> H(+) + CoA + citrate | intracellular | 2.3.3.1, 2.3.3.3, 4.1.3.7 | - | -
citrate hydro-lyase (cis-aconitate-forming) | H2O + cis-aconitate(3-) <=> citrate | intracellular | 4.2.1.3, 4.2.1.4 | - | -

Genes: SPD_1027, SPD_1028, SPD_0404, SPD_0405, SPD_1025, SPD_1026, SPD_0235, SPD_0420, SPD_0953, MetaCyc_GIX6_1078_MONOMER